Organism: Mus musculus
Category: Metabolic

Summary
A triglyceride (TG, triacylglycerol, TAG, or triacylglyceride) is an ester derived from glycerol and three fatty acids. Triglycerides are the main constituents of body fat in humans and other animals, as well as vegetable fat. They are also present in the blood to enable the bidirectional transference of adipose fat and blood glucose from the liver, and are a major component of human skin oils (Wikipedia). De novo biosynthesis of triglycerides is also known as the phosphatidic acid pathway, and it is mainly associated with the liver and adipose tissue. All membrane-localized enzymes are coloured dark green in the image. First, dihydroxyacetone phosphate (or glycerone phosphate) from glycolysis is used by the cytosolic enzyme glycerol-3-phosphate dehydrogenase [NAD(+)] to synthesize sn-glycerol 3-phosphate. Second, the mitochondrial outer membrane enzyme glycerol-3-phosphate acyltransferase esterifies an acyl-group to the sn-1 position of sn-glycerol 3-phosphate to form 1-acyl-sn-glycerol 3-phosphate (lysophosphatidic acid or LPA). The next three steps are localized to the endoplasmic reticulum membrane. The enzyme 1-acyl-sn-glycerol-3-phosphate acyltransferase converts LPA into phosphatidic acid (1,2-diacyl-sn-glycerol 3-phosphate) by esterifying an acyl-group to the sn-2 position of the glycerol backbone. Next, magnesium-dependent phosphatidate phosphatase catalyzes the conversion of phosphatidic acid into diacylglycerol. Last, the enzyme diacylglycerol O-acyltransferase synthesizes triacylglycerol from diacylglycerol and a fatty acyl-CoA.

Steps
1. NADH + Dihydroxyacetone phosphate + Hydrogen Ion => NAD + Glycerol 3-phosphate; catalyst: Glycerol-3-phosphate dehydrogenase [NAD(+)], cytoplasmic (Gpd1)
2. Eicosanoyl-CoA + Glycerol 3-phosphate => Coenzyme A + LPA(20:0/0:0); catalyst: Glycerol-3-phosphate acyltransferase 1, mitochondrial (Gpam)
3. Transport: LPA(20:0/0:0) [Mitochondrial Outer Membrane] => LPA(20:0/0:0) [Endoplasmic Reticulum Membrane]
4. LPA(20:0/0:0) + Isododecanoyl-CoA => Coenzyme A + PA(20:0/i-12:0); catalyst: 1-acyl-sn-glycerol-3-phosphate acyltransferase beta (Agpat2)
5. Water + PA(20:0/i-12:0) => DG(20:0/i-12:0/0:0) + Phosphate; catalyst: Phosphatidate phosphatase LPIN1 (Lpin1)
6. DG(20:0/i-12:0/0:0) + Isooctadecanoyl-CoA => Coenzyme A + TG(20:0/i-12:0/i-18:0); catalyst: Diacylglycerol O-acyltransferase 1 (Dgat1)

Linked pathways
Glycolysis via Dihydroxyacetone phosphate

Proteins
Diacylglycerol O-acyltransferase 1 (Dgat1, Q9Z2A7); Glycerol-3-phosphate acyltransferase 1, mitochondrial (Gpam, Q61586); Phosphatidate phosphatase LPIN1 (Lpin1, Q91ZP3); 1-acyl-sn-glycerol-3-phosphate acyltransferase beta (Agpat2, Q8K3K7); Glycerol-3-phosphate dehydrogenase [NAD(+)], cytoplasmic (Gpd1, P13707)

Metabolites
Coenzyme A; DG(20:0/i-12:0/0:0); Dihydroxyacetone phosphate; Eicosanoyl-CoA; Glycerol 3-phosphate; Hydrogen Ion; Isododecanoyl-CoA; Isooctadecanoyl-CoA; LPA(20:0/0:0); NAD; NADH; PA(20:0/i-12:0); Phosphate; TG(20:0/i-12:0/i-18:0); Water

Pathway: De Novo Triacylglycerol Biosynthesis TG(20:0/i-12:0/i-18:0) (SMP0102053, PW103093)